Pyrimidine synthesis in Aeromonas caviae Ae398
Subsystem of AGORA 1.03 Aeromonas caviae Ae398, a genome-scale metabolic model of Aeromonas caviae Ae398. It holds 25 reactions and 20 genes.

1. Carbamoyl-Phosphate Synthase (Glutamine-Hydrolysing), EC 6.3.5.5
   2 ATP + L-glutamine + H2O + Bicarbonate → 2 ADP + Carbamoyl phosphate + L-glutamate(1-) + 2 H+ + phosphate  (cytosol)
   Genes: 878320.4.peg.3028 or 878320.4.peg.3029

2. aspartate carbamoyltransferase, EC 2.1.3.2
   L-aspartate(1-) + Carbamoyl phosphate → N-Carbamoyl-L-aspartate + H+ + phosphate  (cytosol)
   Genes: 878320.4.peg.3897

3. Dihydroorotase, EC 3.5.2.3
   (S)-dihydroorotate + H2O ⇌ N-Carbamoyl-L-aspartate + H+  (cytosol)
   Genes: 878320.4.peg.2146

4. CTP Synthase (Glutamine), EC 6.3.4.2
   ATP + L-glutamine + H2O + UTP → ADP + CTP + L-glutamate(1-) + 2 H+ + phosphate  (cytosol)
   Genes: 878320.4.peg.3507

5. dihydoorotic acid dehydrogenase (quinone8)
   (S)-dihydroorotate + Ubiquinone-8 → Orotate + Ubiquinol-8  (cytosol)
   Genes: g.3542.peg.1003

6. Orotidine-5-phosphate pyrophosphate phosphoribosyltransferase
   Orotate + 5-Phospho-alpha-D-ribose 1-diphosphate → Orotidine 5-phosphate + Diphosphate  (cytosol)
   Genes: 878320.4.peg.3997

7. Orotidine-5-Phosphate Decarboxylase, EC 4.1.1.23
   H+ + Orotidine 5-phosphate → CO2 + UMP  (cytosol)
   Genes: 878320.4.peg.2835

8. dihydroorotic acid (menaquinone-8)
   (S)-dihydroorotate + Menaquinone 8 → Menaquinol 8 + Orotate  (cytosol)
   Genes: g.3542.peg.1003

9. Fumarate dependent DHORD, EC 1.3.98.1
   (S)-dihydroorotate + Fumarate → Orotate + Succinate  (cytosol)
   Genes: 878320.4.peg.2593

10. thymidine kinase GTPThymidine
   GTP + Thymidine → dTMP + GDP + H+  (cytosol)

11. Uridine Kinase (ATP:Uridine), EC 2.7.1.213, 2.7.1.48
   ATP + Uridine → ADP + H+ + UMP  (cytosol)
   Genes: g.3542.peg.1686

12. cytidine kinase (dCTP:Cytidine)
   Cytidine + dCTP → CMP + dCDP + H+  (cytosol)
   Genes: g.3542.peg.1686

13. cytidine kinase (dUTP:Cytidine)
   Cytidine + dUTP → CMP + dUDP + H+  (cytosol)
   Genes: g.3542.peg.1686

14. cytidine kinase (dATP:Cytidine)
   Cytidine + dATP → CMP + dADP + H+  (cytosol)
   Genes: g.3542.peg.1686

15. cytidine kinase (dGTP:Cytidine)
   Cytidine + dGTP → CMP + dGDP + H+  (cytosol)
   Genes: g.3542.peg.1686

16. cytidine kinase (dTTP:Cytidine)
   Cytidine + dTTP → CMP + dTDP + H+  (cytosol)
   Genes: g.3542.peg.1686

17. uridine kinase (GTP:Uridine), EC 2.7.1.48
   GTP + Uridine → GDP + H+ + UMP  (cytosol)
   Genes: g.3542.peg.1686

18. Urik3, EC 2.7.1.48
   ITP(3-) + Uridine → H+ + IDP(3-) + UMP  (cytosol)
   Genes: g.3542.peg.1686

19. uridine kinase (UTP:Uridine)
   Uridine + UTP → H+ + UDP + UMP  (cytosol)
   Genes: g.3542.peg.1686

20. uridine kinase (dCTP:Uridine)
   dCTP + Uridine → dCDP + H+ + UMP  (cytosol)
   Genes: g.3542.peg.1686

21. uridine kinase (dUTP:Uridine)
   dUTP + Uridine → dUDP + H+ + UMP  (cytosol)
   Genes: g.3542.peg.1686

22. uridine kinase (dATP:Uridine)
   dATP + Uridine → dADP + H+ + UMP  (cytosol)
   Genes: g.3542.peg.1686

23. uridine kinase (dGTP:Uridine)
   dGTP + Uridine → dGDP + H+ + UMP  (cytosol)
   Genes: g.3542.peg.1686

24. uridine kinase (dTTP:Uridine)
   dTTP + Uridine → dTDP + H+ + UMP  (cytosol)
   Genes: g.3542.peg.1686

25. yUMP synthetase
   alpha-D-Ribose 5-phosphate + uracil ⇌ H2O + Pseudouridine 5-phosphate  (cytosol)
   Genes: (g.3542.peg.2881 and g.3542.peg.2296) or (g.3542.peg.2718 and (g.3542.peg.228 or g.3542.peg.4087 or g.3542.peg.2585) and g.3542.peg.3652 and g.3542.peg.562 and g.3542.peg.631 and g.3542.peg.1553)